# Epithelial cell signaling in Helicobacter pylori infection - Helicobacter pylori UM298
KEGG pathway hem05120
Organism: Helicobacter pylori UM298 (Prokaryotes > Bacteria > Campylobacterota > Helicobacter)
Genes are placed on KEGG's reference pathway by orthology. The organism may not use every step.
Class: Human Diseases > Infectious disease: bacterial

Interactions and regulation (reference wiring, genes placed by orthology):
Key: -> activation, -| inhibition, => induced expression, =| repressed expression, --- binding, -+- dissociation, ..> indirect effect, -/- lost interaction, ... state change.
K748_03825 [ureI] is linked to the complex of ureC + K748_03810 [ureAB] via Urea
Ammonia is linked to the complex of ureC + K748_03810 [ureAB] (relation type not given)
K748_07730 [vacA] is linked to Cl- (relation type not given)

Genes:
ureC (K748_03815): urease subunit alpha [K01428; EC 3.5.1.5]
K748_03825: acid-activated urea channel [K03191]
K748_07935: hypothetical protein [K03196; EC 7.4.2.8]
K748_03260: protease [K08303; EC 3.4.-.-]
K748_07730: toxin [K11028]
K748_07910: cag pathogenicity island protein Cag1 [K12086]
K748_07920: sodium:calcium antiporter [K12088]
K748_07925: sodium:calcium antiporter [K12089]
K748_07930: sodium:calcium antiporter [K12090]
K748_07940: sodium:calcium antiporter [K12091]
K748_07945: hypothetical protein [K12092]
K748_07950: sodium:calcium antiporter [K12093]
K748_07955: cag pathogenicity island protein [K12094]
K748_07960: cag pathogenicity island protein [K12095]
K748_07965: cag pathogenicity island protein [K12096]
K748_07970: cag pathogenicity island protein [K12097]
K748_07975: cag pathogenicity island protein [K12098]
K748_08515: cag pathogenicity island protein [K12099]
K748_07995: sodium:calcium antiporter [K12101]
K748_08000: sodium:calcium antiporter [K12102]
K748_08005: sodium:calcium antiporter [K12103]
K748_08010: sodium:calcium antiporter [K12104]
K748_08015: sodium:calcium antiporter [K12105]
K748_08020: sodium:calcium antiporter [K12106]
K748_08025: sodium:calcium antiporter [K12107]
K748_08030: transporter [K12108; EC 7.4.2.8]
K748_08035: sodium:calcium antiporter [K12109]
K748_08040: sodium:calcium antiporter [K12110]
K748_03810: Urease subunit alpha [K14048; EC 3.5.1.5]
